SRR9274988.asm1 (Gibbons-Lab/2021_microbiome_course_data): Nucleotide Metabolism
Organism: an organism or community that the file does not name
16 reactions and 15 genes.
The model file names no subsystems; reactions are grouped by the subsystem or pathway that their identifiers have in BiGG, VMH, KEGG or MetaCyc, so a group may be only a fragment of its pathway.

- AMP + Inorganic triphosphate <=> ADP + Diphosphate in the cytosol. Adenylate kinase (Inorganic triphosphate) (EC 2.7.4.3), encoded by k141_34_34.
- AMP + Inorganic triphosphate <=> ADP + Diphosphate in the cytosol. Adenylate kinase (Inorganic triphosphate), encoded by k141_34_34.
- ADPribose + H2O => AMP + Alpha-D-Ribose 5-phosphate + 2 H+ in the cytosol. ADPribose diphosphatase, encoded by k141_78_56.
- 5-amino-1-(5-phospho-D-ribosyl)imidazole + ATP + Bicarbonate => 5-amino-1-(5-phospho-D-ribosyl)imidazole-4-carboxylate + ADP + H+ + Phosphate in the cytosol. NCAIR synthetase and NCAIR mutase, encoded by k141_48_31 and k141_48_32.
- L-Aspartate + Carbamoyl phosphate => N-Carbamoyl-L-aspartate + H+ + Phosphate in the cytosol. Aspartate carbamoyltransferase, encoded by k141_20_10.
- ATP + Pyridoxamine => ADP + Pyridoxamine 5'-phosphate + H+ in the cytosol. ATP pyridoxal 5'-phosphotransferase, encoded by k141_40_70.
- Cytidine + DTTP <=> CMP + DTDP + H+ in the cytosol. DTTP cytidine 5'-phosphotransferase, no gene assigned.
- DTTP + Nicotinamide adenine dinucleotide <=> DTDP + Nicotinamide adenine dinucleotide phosphate + H+ in the cytosol. NAD kinase dTTP, encoded by k141_21_45.
- ATP + Ammonium + UTP => ADP + CTP + 2 H+ + Phosphate in the cytosol. CTP synthase  NH3 (EC 6.3.4.2), encoded by k141_56_45.
- (S)-Dihydroorotate + Nicotinamide adenine dinucleotide => H+ + Nicotinamide adenine dinucleotide - reduced + Orotate in the cytosol. Dihydoorotic acid dehydrogenase NAD, encoded by k141_20_14 and k141_20_15.
- ATP + Deoxyribose => 2-Deoxy-D-ribose 5-phosphate + ADP + H+ in the cytosol. Deoxyribokinase, encoded by k141_52_11.
- ATP + L-Glutamate + TRNA (Glu) => AMP + L-Glutamyl-tRNA(Glu) + Diphosphate in the cytosol. Glutamyl-tRNA synthetase, encoded by k141_82_2.
- 5-Methylcytosine + H2O + H+ => Ammonium + Thymine in the cytosol. 5-Methylcytosine aminohydrolase (EC 3.5.4.1), encoded by k141_43_9 or k141_54_6.
- Inosine + Phosphate <=> Hypoxanthine + Alpha-D-Ribose 1-phosphate in the cytosol. Purine-nucleoside phosphorylase (Inosine), no gene assigned.
- Phosphate + Xanthosine <=> Alpha-D-Ribose 1-phosphate + Xanthine in the cytosol. Purine-nucleoside phosphorylase (Xanthosine), no gene assigned.
- Cytidine + ITP => CMP + IDP + H+ in the cytosol. ITP cytidine 5'-phosphotransferase, encoded by k141_37_65.